NAD de novo biosynthesis I (from aspartate) in an organism or community that the file does not name
Subsystem of Candidatus_Phaeomarinobacter_ectocarpi (AuReMe/HoloInteract), a genome-scale metabolic model of an organism or community that the file does not name. It holds 6 reactions and 5 genes.
The model file names no subsystems; reactions are grouped by the subsystem or pathway that their identifiers have in BiGG, VMH, KEGG or MetaCyc, so a group may be only a fragment of its pathway.

1. L-aspartate oxidase
   L-aspartate + dioxygen => H+ + 2-iminosuccinate + hydrogen peroxide  (cytosol)
   Genes: BSI__Pflu_U_BE1__k141_62218_1019

2. quinolinate synthase
   2-iminosuccinate + glycerone phosphate => quinolinate + 2 H2O + phosphate  (cytosol)
   Genes: BSI__Pflu_U_BE1__k141_62218_1018

3. Nicotinate-nucleotide:pyrophosphate phosphoribosyltransferase
   5-phospho-α-D-ribose 1-diphosphate + quinolinate + 2 H+ => β-nicotinate D-ribonucleotide + diphosphate + CO2  (cytosol)
   Genes: BSI__Pflu_U_BE1__k141_62218_1020

4. ATP:nicotinamide-nucleotide adenylyltransferase
   β-nicotinate D-ribonucleotide + ATP + H+ => nicotinate adenine dinucleotide + diphosphate  (cytosol)
   Genes: BSI__Pflu_U_BE1__k141_153500_294

5. Deamido-NAD+:L-glutamine amido-ligase (AMP-forming)
   ATP + nicotinate adenine dinucleotide + L-glutamine + H2O => H+ + L-glutamate + AMP + diphosphate + NAD+  (cytosol)
   Genes: BSI__Pflu_U_BE1__k141_62218_751

6. Deamino-NAD+:ammonia ligase (AMP-forming)
   ammonium + ATP + nicotinate adenine dinucleotide => H+ + AMP + diphosphate + NAD+  (cytosol)
   Genes: BSI__Pflu_U_BE1__k141_62218_751